One subsystem of AGORA2 Klebsiella pneumoniae UHKPC40, a genome-scale metabolic model of Klebsiella pneumoniae UHKPC40, version 2.01: 492 reactions (part 2 of 2).
Reactions are grouped by the subsystem they have in other AGORA2 strains.

246. Glycylproline diffusion extracellular to periplasm
   Glycylproline [extracellular] ⇌ Glycylproline [periplasm]

247. Glycyl-L-proline transport via ABC system, periplasmatic
   ATP [cytoplasm] + Glycylproline [periplasm] + Water [cytoplasm] → ADP [cytoplasm] + Glycylproline [cytoplasm] + proton [cytoplasm] + hydrogenphosphate [cytoplasm]

248. Glycyl-L-tyrosine diffusion extracellular to periplasm
   Glycyl-L-tyrosine [extracellular] ⇌ Glycyl-L-tyrosine [periplasm]

249. Glycyl-L-tyrosine transport via ABC system, periplasmatic
   ATP [cytoplasm] + Glycyl-L-tyrosine [periplasm] + Water [cytoplasm] → ADP [cytoplasm] + Glycyl-L-tyrosine [cytoplasm] + proton [cytoplasm] + hydrogenphosphate [cytoplasm]

250. Glycine diffusion extracellular to periplasm
   Glycine [extracellular] ⇌ Glycine [periplasm]

251. Glycine Reversible Transport via Proton Symport, periplasmatic
   Glycine [periplasm] + proton [periplasm] ⇌ Glycine [cytoplasm] + proton [cytoplasm]

252. Guanosine diffusion extracellular to periplasm
   Guanosine [extracellular] ⇌ Guanosine [periplasm]

253. Guanosine Transport in via Proton Symport Reversible, periplasmatic
   Guanosine [periplasm] + proton [periplasm] ⇌ Guanosine [cytoplasm] + proton [cytoplasm]

254. Water diffusion extracellular to periplasm
   Water [extracellular] ⇌ Water [periplasm]

255. H2O Transport via Diffusion, periplasmatic
   Water [periplasm] ⇌ Water [cytoplasm]

256. hydrogen transport, periplasmatic
   Hydrogen [cytoplasm] ⇌ Hydrogen [periplasm]

257. Hydrogen diffusion extracellular to periplasm
   Hydrogen [extracellular] ⇌ Hydrogen [periplasm]

258. Hexadecanoate (n-C16:0) diffusion extracellular to periplasm
   Hexadecanoate (n-C16:0) [extracellular] ⇌ Hexadecanoate (n-C16:0) [periplasm]

259. Hexadecanoate transport via proton symport, periplasmatic
   proton [periplasm] + Hexadecanoate (n-C16:0) [periplasm] → proton [cytoplasm] + Hexadecanoate (n-C16:0) [cytoplasm]

260. hexanesulfonate diffusion extracellular to periplasm
   hexanesulfonate [extracellular] ⇌ hexanesulfonate [periplasm]

261. hexanesulfonate transport via ABC system, periplasmatic
   ATP [cytoplasm] + Water [cytoplasm] + hexanesulfonate [periplasm] → ADP [cytoplasm] + proton [cytoplasm] + hexanesulfonate [cytoplasm] + hydrogenphosphate [cytoplasm]

262. Mercury (Hg+2) ABC transporter, periplasmatic
   ATP [cytoplasm] + Water [cytoplasm] + Hg2+ [cytoplasm] → ADP [cytoplasm] + proton [cytoplasm] + Hg2+ [periplasm] + hydrogenphosphate [cytoplasm]

263. Hg2+ diffusion extracellular to periplasm
   Hg2+ [extracellular] ⇌ Hg2+ [periplasm]

264. L-histidine diffusion extracellular to periplasm
   L-histidine [extracellular] ⇌ L-histidine [periplasm]

265. Transport of L-Histidine by Y+ Transporter, periplasmatic
   L-histidine [cytoplasm] ⇌ L-histidine [periplasm]

266. L-histidine transport via ABC system, periplasmatic, EC 3.6.3.21
   ATP [cytoplasm] + Water [cytoplasm] + L-histidine [periplasm] → ADP [cytoplasm] + proton [cytoplasm] + L-histidine [cytoplasm] + hydrogenphosphate [cytoplasm]

267. L histidine transport in via proton symport, periplasmatic
   proton [periplasm] + L-histidine [periplasm] → proton [cytoplasm] + L-histidine [cytoplasm]

268. Hypoxanthine diffusion extracellular to periplasm
   Hypoxanthine [extracellular] ⇌ Hypoxanthine [periplasm]

269. Hypoxanthine transport irreversible, periplasmatic
   Hypoxanthine [periplasm] → Hypoxanthine [cytoplasm]

270. proton diffusion extracellular to periplasm
   proton [extracellular] ⇌ proton [periplasm]

271. L-isoleucine diffusion extracellular to periplasm
   L-isoleucine [extracellular] ⇌ L-isoleucine [periplasm]

272. L-isoleucine transport via ABC system, periplasmatic
   ATP [cytoplasm] + Water [cytoplasm] + L-isoleucine [periplasm] → ADP [cytoplasm] + proton [cytoplasm] + L-isoleucine [cytoplasm] + hydrogenphosphate [cytoplasm]

273. L-isoleucine reversible transport via proton symport, periplasmatic
   proton [periplasm] + L-isoleucine [periplasm] ⇌ proton [cytoplasm] + L-isoleucine [cytoplasm]

274. Transport of L-Isoleucine  via Sodium Symport, periplasmatic
   L-isoleucine [periplasm] + Sodium [periplasm] → L-isoleucine [cytoplasm] + Sodium [cytoplasm]

275. myo-inositol diffusion extracellular to periplasm
   myo-inositol [extracellular] ⇌ myo-inositol [periplasm]

276. Transport of Inositol via Proton Symport, periplasmatic
   proton [periplasm] + myo-inositol [periplasm] ⇌ proton [cytoplasm] + myo-inositol [cytoplasm]

277. Inosine diffusion extracellular to periplasm
   Inosine [extracellular] ⇌ Inosine [periplasm]

278. Inosine Transport in via Proton Symport, Reversible, periplasmatic
   proton [periplasm] + Inosine [periplasm] ⇌ proton [cytoplasm] + Inosine [cytoplasm]

279. Isethionic acid diffusion extracellular to periplasm
   Isethionic acid [extracellular] ⇌ Isethionic acid [periplasm]

280. isethionate transport via ABC system, periplasmatic
   ATP [cytoplasm] + Water [cytoplasm] + Isethionic acid [periplasm] → ADP [cytoplasm] + proton [cytoplasm] + Isethionic acid [cytoplasm] + hydrogenphosphate [cytoplasm]

281. Isoniazid diffusion extracellular to periplasm
   Isoniazid [extracellular] ⇌ Isoniazid [periplasm]

282. Isoniazid permease, periplasmatic
   Isoniazid [periplasm] ⇌ Isoniazid [cytoplasm]

283. Kestopentaose (4 fru, 1 glc inulin-type fructo-oligosaccharide) diffusion extracellular to periplasm
   Kestopentaose (4 fru, 1 glc inulin-type fructo-oligosaccharide) [extracellular] ⇌ Kestopentaose (4 fru, 1 glc inulin-type fructo-oligosaccharide) [periplasm]

284. Kestotetraose (3 fru, 1 glc inulin-type fructo-oligosaccharide) diffusion extracellular to periplasm
   Kestotetraose (3 fru, 1 glc inulin-type fructo-oligosaccharide) [extracellular] ⇌ Kestotetraose (3 fru, 1 glc inulin-type fructo-oligosaccharide) [periplasm]

285. Kestose (2 fru, 1 glc inulin-type fructo-oligosaccharide) diffusion extracellular to periplasm
   Kestose (2 fru, 1 glc inulin-type fructo-oligosaccharide) [extracellular] ⇌ Kestose (2 fru, 1 glc inulin-type fructo-oligosaccharide) [periplasm]

286. potassium diffusion extracellular to periplasm
   potassium [extracellular] ⇌ potassium [periplasm]

287. potassium transport via uniport reversible (facilitated diffusion), periplasmatic
   potassium [periplasm] ⇌ potassium [cytoplasm]

288. potassium proton antiporter irreversible, periplasmatic
   proton [periplasm] + potassium [cytoplasm] → proton [cytoplasm] + potassium [periplasm]

289. Lactulose diffusion extracellular to periplasm
   Lactulose [extracellular] ⇌ Lactulose [periplasm]

290. Lactulose transport via proton symport, periplasmatic
   proton [periplasm] + Lactulose [periplasm] ⇌ proton [cytoplasm] + Lactulose [cytoplasm]

291. D-lactate diffusion extracellular to periplasm
   D-lactate [extracellular] ⇌ D-lactate [periplasm]

292. D-Lactate Transport via Proton Symport, periplasmatic
   proton [periplasm] + D-lactate [periplasm] ⇌ proton [cytoplasm] + D-lactate [cytoplasm]

293. L-lactate diffusion extracellular to periplasm
   L-lactate [extracellular] ⇌ L-lactate [periplasm]

294. L-Lactate Reversible Transport via Proton Symport, periplasmatic
   proton [periplasm] + L-lactate [periplasm] ⇌ proton [cytoplasm] + L-lactate [cytoplasm]

295. Lactose diffusion extracellular to periplasm
   Lactose [extracellular] ⇌ Lactose [periplasm]

296. lactose transport via ABC system (import), periplasmatic
   ATP [cytoplasm] + Water [cytoplasm] + Lactose [periplasm] → ADP [cytoplasm] + proton [cytoplasm] + Lactose [cytoplasm] + hydrogenphosphate [cytoplasm]

297. Lactose transport via proton symport, periplasmatic
   proton [periplasm] + Lactose [periplasm] ⇌ proton [cytoplasm] + Lactose [cytoplasm]

298. L-cysteate(1-) diffusion extracellular to periplasm
   L-cysteate(1-) [extracellular] ⇌ L-cysteate(1-) [periplasm]

299. L-cysteate transport via ABC system, periplasmatic
   L-cysteate(1-) [periplasm] + ATP [cytoplasm] + Water [cytoplasm] → L-cysteate(1-) [cytoplasm] + ADP [cytoplasm] + proton [cytoplasm] + hydrogenphosphate [cytoplasm]

300. L-leucine diffusion extracellular to periplasm
   L-leucine [extracellular] ⇌ L-leucine [periplasm]

301. L-leucine transport via ABC system, periplasmatic
   ATP [cytoplasm] + Water [cytoplasm] + L-leucine [periplasm] → ADP [cytoplasm] + proton [cytoplasm] + L-leucine [cytoplasm] + hydrogenphosphate [cytoplasm]

302. L-leucine reversible transport via proton symport, periplasmatic
   proton [periplasm] + L-leucine [periplasm] ⇌ proton [cytoplasm] + L-leucine [cytoplasm]

303. Transport of L-Leucine via Sodium Symport, periplasmatic
   L-leucine [periplasm] + Sodium [periplasm] → L-leucine [cytoplasm] + Sodium [cytoplasm]

304. Glycodeoxycholic Acid diffusion extracellular to periplasm
   Glycodeoxycholic Acid [extracellular] ⇌ Glycodeoxycholic Acid [periplasm]

305. Maltohexaose diffusion extracellular to periplasm
   Maltohexaose [extracellular] ⇌ Maltohexaose [periplasm]

306. maltohexaose transport via ABC system, periplasmatic
   ATP [cytoplasm] + Water [cytoplasm] + Maltohexaose [periplasm] → ADP [cytoplasm] + proton [cytoplasm] + Maltohexaose [cytoplasm] + hydrogenphosphate [cytoplasm]

307. maltotriose diffusion extracellular to periplasm
   maltotriose [extracellular] ⇌ maltotriose [periplasm]

308. Maltotriose transport via ABC system, periplasmatic, EC 3.6.3
   ATP [cytoplasm] + Water [cytoplasm] + maltotriose [periplasm] → ADP [cytoplasm] + proton [cytoplasm] + maltotriose [cytoplasm] + hydrogenphosphate [cytoplasm]

309. Maltose diffusion extracellular to periplasm
   Maltose [extracellular] ⇌ Maltose [periplasm]

310. maltose transport via ABC system, periplasmatic, EC 3.6.3.19
   ATP [cytoplasm] + Water [cytoplasm] + Maltose [periplasm] → ADP [cytoplasm] + proton [cytoplasm] + Maltose [cytoplasm] + hydrogenphosphate [cytoplasm]

311. maltose transport via PEP:Pyr PTS, periplasmatic
   Maltose [periplasm] + Phosphoenolpyruvate [cytoplasm] → Maltose 6-phosphate [cytoplasm] + Pyruvate [cytoplasm]

312. (S)-malate(2-) diffusion extracellular to periplasm
   L-malate [extracellular] ⇌ L-malate [periplasm]

313. na1[c]/malate symporter, periplasmatic
   L-malate [periplasm] + Sodium [periplasm] ⇌ L-malate [cytoplasm] + Sodium [cytoplasm]

314. L-malate reversible transport via proton symport, periplasmatic
   proton [periplasm] + L-malate [periplasm] ⇌ proton [cytoplasm] + L-malate [cytoplasm]

315. Malate transport via proton symport (2 H), periplasmatic
   2 proton [periplasm] + L-malate [periplasm] → 2 proton [cytoplasm] + L-malate [cytoplasm]

316. D-Mannose 6-phosphate diffusion extracellular to periplasm
   D-Mannose 6-phosphate [extracellular] ⇌ D-Mannose 6-phosphate [periplasm]

317. Mannose-6-phosphate transport via phosphate antiport, periplasmatic
   D-Mannose 6-phosphate [periplasm] + 2 hydrogenphosphate [cytoplasm] → D-Mannose 6-phosphate [cytoplasm] + 2 hydrogenphosphate [periplasm]

318. mannotriose (beta-1,4) diffusion extracellular to periplasm
   mannotriose (beta-1,4) [extracellular] ⇌ mannotriose (beta-1,4) [periplasm]

319. mannotriose transport via ABC transporter, periplasmatic
   ATP [cytoplasm] + Water [cytoplasm] + mannotriose (beta-1,4) [periplasm] → ADP [cytoplasm] + proton [cytoplasm] + mannotriose (beta-1,4) [cytoplasm] + hydrogenphosphate [cytoplasm]

320. D-Mannose diffusion extracellular to periplasm
   D-Mannose [extracellular] ⇌ D-Mannose [periplasm]

321. mannose transport via ABC transporter, periplasmatic
   ATP [cytoplasm] + Water [cytoplasm] + D-Mannose [periplasm] → ADP [cytoplasm] + proton [cytoplasm] + D-Mannose [cytoplasm] + hydrogenphosphate [cytoplasm]

322. D-mannose transport via PEP:Pyr PTS, periplasmatic
   D-Mannose [periplasm] + Phosphoenolpyruvate [cytoplasm] → D-Mannose 6-phosphate [cytoplasm] + Pyruvate [cytoplasm]

323. Melibiose diffusion extracellular to periplasm
   Melibiose [extracellular] ⇌ Melibiose [periplasm]

324. melibiose transport via ABC system (import), periplasmatic
   ATP [cytoplasm] + Water [cytoplasm] + Melibiose [periplasm] → ADP [cytoplasm] + proton [cytoplasm] + Melibiose [cytoplasm] + hydrogenphosphate [cytoplasm]

325. Melibiose transport in via symport, reversible, periplasmatic
   proton [periplasm] + Melibiose [periplasm] ⇌ proton [cytoplasm] + Melibiose [cytoplasm]

326. methanol diffusion extracellular to periplasm
   methanol [extracellular] ⇌ methanol [periplasm]

327. Methanol Diffusion, periplasmatic
   methanol [periplasm] ⇌ methanol [cytoplasm]

328. L-methionyl-L-alanine diffusion extracellular to periplasm
   L-methionyl-L-alanine [extracellular] ⇌ L-methionyl-L-alanine [periplasm]

329. L-methionyl-L-alanine transport via ABC system, periplasmatic
   ATP [cytoplasm] + Water [cytoplasm] + L-methionyl-L-alanine [periplasm] → ADP [cytoplasm] + proton [cytoplasm] + L-methionyl-L-alanine [cytoplasm] + hydrogenphosphate [cytoplasm]

330. L-methionine-R-sulfoxide diffusion extracellular to periplasm
   L-methionine-R-sulfoxide [extracellular] ⇌ L-methionine-R-sulfoxide [periplasm]

331. L-methionine R-oxide transport via ABC system, periplasmatic
   ATP [cytoplasm] + Water [cytoplasm] + L-methionine-R-sulfoxide [periplasm] → ADP [cytoplasm] + proton [cytoplasm] + L-methionine-R-sulfoxide [cytoplasm] + hydrogenphosphate [cytoplasm]

332. L-Methionine Sulfoxide diffusion extracellular to periplasm
   L-Methionine Sulfoxide [extracellular] ⇌ L-Methionine Sulfoxide [periplasm]

333. L-methionine S-oxide transport via ABC system, periplasmatic
   ATP [cytoplasm] + Water [cytoplasm] + L-Methionine Sulfoxide [periplasm] → ADP [cytoplasm] + proton [cytoplasm] + L-Methionine Sulfoxide [cytoplasm] + hydrogenphosphate [cytoplasm]

334. D-Methionine diffusion extracellular to periplasm
   D-Methionine [extracellular] ⇌ D-Methionine [periplasm]

335. D-methionine transport via ABC system, periplasmatic
   ATP [cytoplasm] + Water [cytoplasm] + D-Methionine [periplasm] → ADP [cytoplasm] + proton [cytoplasm] + D-Methionine [cytoplasm] + hydrogenphosphate [cytoplasm]

336. L-methionine diffusion extracellular to periplasm
   L-methionine [extracellular] ⇌ L-methionine [periplasm]

337. L-methionine transport via ABC system, periplasmatic
   ATP [cytoplasm] + Water [cytoplasm] + L-methionine [periplasm] → ADP [cytoplasm] + proton [cytoplasm] + L-methionine [cytoplasm] + hydrogenphosphate [cytoplasm]

338. magnesium diffusion extracellular to periplasm
   magnesium [extracellular] ⇌ magnesium [periplasm]

339. magnesium transport via ABC system, periplasmatic
   ATP [cytoplasm] + Water [cytoplasm] + magnesium [periplasm] → ADP [cytoplasm] + proton [cytoplasm] + magnesium [cytoplasm] + hydrogenphosphate [cytoplasm]

340. magnesium transport in/out via permease (no H+), periplasmatic
   magnesium [cytoplasm] ⇌ magnesium [periplasm]

341. Menaquinone Secretion/ Uptake (Menaquinone 8), periplasmatic
   Menaquinone 8 [cytoplasm] ⇌ Menaquinone 8 [periplasm]

342. Menaquinone 8 diffusion extracellular to periplasm
   Menaquinone 8 [extracellular] ⇌ Menaquinone 8 [periplasm]

343. Facilitated Diffusion via Aquaporin into Extracellular Space, periplasmatic
   methylammonium [cytoplasm] ⇌ methylammonium [periplasm]

344. methylammonium diffusion extracellular to periplasm
   methylammonium [extracellular] ⇌ methylammonium [periplasm]

345. Mn2+ diffusion extracellular to periplasm
   Mn2+ [extracellular] ⇌ Mn2+ [periplasm]

346. manganese transport via ABC system, periplasmatic
   ATP [cytoplasm] + Water [cytoplasm] + Mn2+ [periplasm] → ADP [cytoplasm] + proton [cytoplasm] + Mn2+ [cytoplasm] + hydrogenphosphate [cytoplasm]

347. manganese transport in via proton symport, periplasmatic
   proton [periplasm] + Mn2+ [periplasm] → proton [cytoplasm] + Mn2+ [cytoplasm]

348. D-Mannitol diffusion extracellular to periplasm
   D-Mannitol [extracellular] ⇌ D-Mannitol [periplasm]

349. mannitol transport via PEP:Pyr PTS, periplasmatic
   D-Mannitol [periplasm] + Phosphoenolpyruvate [cytoplasm] → D-Mannitol 1-phosphate [cytoplasm] + Pyruvate [cytoplasm]

350. 3-(n-Morpholino)Propanesulfonic Acid diffusion extracellular to periplasm
   3-(n-Morpholino)Propanesulfonic Acid [extracellular] ⇌ 3-(n-Morpholino)Propanesulfonic Acid [periplasm]

351. MOPS transport via ABC system, periplasmatic
   ATP [cytoplasm] + Water [cytoplasm] + 3-(n-Morpholino)Propanesulfonic Acid [periplasm] → ADP [cytoplasm] + proton [cytoplasm] + 3-(n-Morpholino)Propanesulfonic Acid [cytoplasm] + hydrogenphosphate [cytoplasm]

352. methanesulfonate diffusion extracellular to periplasm
   methanesulfonate [extracellular] ⇌ methanesulfonate [periplasm]

353. methanesulfonate transport via ABC system (periplasm), periplasmatic
   ATP [cytoplasm] + Water [cytoplasm] + methanesulfonate [periplasm] → ADP [cytoplasm] + proton [cytoplasm] + methanesulfonate [cytoplasm] + hydrogenphosphate [cytoplasm]

354. Sodium diffusion extracellular to periplasm
   Sodium [extracellular] ⇌ Sodium [periplasm]

355. Nicotinic acid transport by proton symport reversible, periplasmatic
   proton [cytoplasm] + Nicotinate [cytoplasm] ⇌ proton [periplasm] + Nicotinate [periplasm]

356. Nicotinate diffusion extracellular to periplasm
   Nicotinate [extracellular] ⇌ Nicotinate [periplasm]

357. sodium transport out via proton antiport, periplasmatic
   proton [periplasm] + Sodium [cytoplasm] → proton [cytoplasm] + Sodium [periplasm]

358. Nicotinamide transport by proton symport reversible, periplasmatic
   proton [cytoplasm] + Nicotinamide [cytoplasm] ⇌ proton [periplasm] + Nicotinamide [periplasm]

359. Nicotinamide diffusion extracellular to periplasm
   Nicotinamide [extracellular] ⇌ Nicotinamide [periplasm]

360. Nitrosochloramphenicol diffusion extracellular to periplasm
   Nitrosochloramphenicol [extracellular] ⇌ Nitrosochloramphenicol [periplasm]

361. Transport of Ammonium ion, periplasmatic
   Ammonium [periplasm] ⇌ Ammonium [cytoplasm]

362. Ammonium diffusion extracellular to periplasm
   Ammonium [extracellular] ⇌ Ammonium [periplasm]

363. nickel diffusion extracellular to periplasm
   nickel [extracellular] ⇌ nickel [periplasm]

364. nickel transport via ABC system, periplasmatic
   ATP [cytoplasm] + Water [cytoplasm] + nickel [periplasm] → ADP [cytoplasm] + proton [cytoplasm] + nickel [cytoplasm] + hydrogenphosphate [cytoplasm]

365. NMN diffusion extracellular to periplasm
   NMN [extracellular] ⇌ NMN [periplasm]

366. NMN permease, periplasmatic
   NMN [periplasm] → NMN [cytoplasm]

367. Nitrite diffusion extracellular to periplasm
   Nitrite [extracellular] ⇌ Nitrite [periplasm]

368. nitrite transport in via proton symport, reversible, periplasmatic
   proton [periplasm] + Nitrite [periplasm] ⇌ proton [cytoplasm] + Nitrite [cytoplasm]

369. nitrate transport in via nitrite antiport, periplasmatic
   Nitrite [cytoplasm] + Nitrate [periplasm] → Nitrite [periplasm] + Nitrate [cytoplasm]

370. Nitrate diffusion extracellular to periplasm
   Nitrate [extracellular] ⇌ Nitrate [periplasm]

371. nitrate transport via ABC system, periplasmatic, EC 3.6.3.26
   ATP [cytoplasm] + Water [cytoplasm] + Nitrate [periplasm] → ADP [cytoplasm] + proton [cytoplasm] + Nitrate [cytoplasm] + hydrogenphosphate [cytoplasm]

372. nitrate transport in via proton symport, periplasmatic
   proton [periplasm] + Nitrate [periplasm] → proton [cytoplasm] + Nitrate [cytoplasm]

373. Nitrazepam, Benzalin, Neozepam diffusion extracellular to periplasm
   Nitrazepam, Benzalin, Neozepam [extracellular] ⇌ Nitrazepam, Benzalin, Neozepam [periplasm]

374. O2 transport in via diffusion, periplasmatic
   O2 [periplasm] → O2 [cytoplasm]

375. O2 diffusion extracellular to periplasm
   O2 [extracellular] ⇌ O2 [periplasm]

376. octadecanoate (n-C18:0) diffusion extracellular to periplasm
   octadecanoate (n-C18:0) [extracellular] ⇌ octadecanoate (n-C18:0) [periplasm]

377. Octadecanoate transport via proton symport, periplasmatic
   proton [periplasm] + octadecanoate (n-C18:0) [periplasm] → proton [cytoplasm] + octadecanoate (n-C18:0) [cytoplasm]

378. Oxalate secretion by diffusion, periplasmatic
   oxalate(2-) [cytoplasm] → oxalate(2-) [periplasm]

379. oxalate(2-) diffusion extracellular to periplasm
   oxalate(2-) [extracellular] ⇌ oxalate(2-) [periplasm]

380. Lead diffusion extracellular to periplasm
   Lead [extracellular] ⇌ Lead [periplasm]

381. Lead (Pb+2) ABC transporter, periplasmatic
   ATP [cytoplasm] + Water [cytoplasm] + Lead [cytoplasm] → ADP [cytoplasm] + proton [cytoplasm] + Lead [periplasm] + hydrogenphosphate [cytoplasm]

382. p-Cresol diffusion extracellular to periplasm
   p-Cresol [extracellular] ⇌ p-Cresol [periplasm]

383. p-cresol transport via proton symport, periplasmatic
   proton [periplasm] + p-Cresol [periplasm] ⇌ proton [cytoplasm] + p-Cresol [cytoplasm]

384. Protoheme diffusion extracellular to periplasm
   Protoheme [extracellular] ⇌ Protoheme [periplasm]

385. Heme transport via ABC system, periplasmatic
   ATP [cytoplasm] + Water [cytoplasm] + Protoheme [periplasm] → ADP [cytoplasm] + proton [cytoplasm] + Protoheme [cytoplasm] + hydrogenphosphate [cytoplasm]

386. L-phenylalanine diffusion extracellular to periplasm
   L-phenylalanine [extracellular] ⇌ L-phenylalanine [periplasm]

387. L-phenylalanine transport via proton symport, periplasmatic
   proton [periplasm] + L-phenylalanine [periplasm] → proton [cytoplasm] + L-phenylalanine [cytoplasm]

388. Transport of L-Phenylalanine  via Diffusion, periplasmatic
   L-phenylalanine [periplasm] ⇌ L-phenylalanine [cytoplasm]

389. Pimelate diffusion extracellular to periplasm
   Pimelate [extracellular] ⇌ Pimelate [periplasm]

390. pimelate transport via diffusion, reversible, periplasmatic
   Pimelate [periplasm] ⇌ Pimelate [cytoplasm]

391. phosphate transport via ABC system, periplasmatic
   ATP [cytoplasm] + Water [cytoplasm] + hydrogenphosphate [periplasm] → ADP [cytoplasm] + proton [cytoplasm] + 2 hydrogenphosphate [cytoplasm]

392. PIt6b irreversible, periplasmatic
   proton [periplasm] + hydrogenphosphate [periplasm] → proton [cytoplasm] + hydrogenphosphate [cytoplasm]

393. PIt7ir, periplasmatic
   3 Sodium [periplasm] + hydrogenphosphate [periplasm] → 3 Sodium [cytoplasm] + hydrogenphosphate [cytoplasm]

394. hydrogenphosphate diffusion extracellular to periplasm
   hydrogenphosphate [extracellular] ⇌ hydrogenphosphate [periplasm]

395. (R)-Pantothenate diffusion extracellular to periplasm
   (R)-Pantothenate [extracellular] ⇌ (R)-Pantothenate [periplasm]

396. Pantothenate sodium symporter, periplasmatic
   Sodium [periplasm] + (R)-Pantothenate [periplasm] → Sodium [cytoplasm] + (R)-Pantothenate [cytoplasm]

397. Diphosphate exporter, periplasmatic
   Diphosphate [cytoplasm] → Diphosphate [periplasm]

398. Diphosphate diffusion extracellular to periplasm
   Diphosphate [extracellular] ⇌ Diphosphate [periplasm]

399. Phenylpropanoate diffusion extracellular to periplasm
   Phenylpropanoate [extracellular] ⇌ Phenylpropanoate [periplasm]

400. 3-phenylpropionate transport via proton symport, reversible, periplasmatic
   proton [periplasm] + Phenylpropanoate [periplasm] ⇌ proton [cytoplasm] + Phenylpropanoate [cytoplasm]

401. L-proline diffusion extracellular to periplasm
   L-proline [extracellular] ⇌ L-proline [periplasm]

402. Transport of Proline via Pat4, periplasmatic
   L-proline [periplasm] ⇌ L-proline [cytoplasm]

403. L-proline transport via ABC system, periplasmatic
   ATP [cytoplasm] + Water [cytoplasm] + L-proline [periplasm] → ADP [cytoplasm] + proton [cytoplasm] + hydrogenphosphate [cytoplasm] + L-proline [cytoplasm]

404. L proline transport in via proton symport, periplasmatic
   proton [periplasm] + L-proline [periplasm] → proton [cytoplasm] + L-proline [cytoplasm]

405. Na+/Proline-L Symporter, periplasmatic
   Sodium [periplasm] + L-proline [periplasm] → Sodium [cytoplasm] + L-proline [cytoplasm]

406. Putrescine diffusion extracellular to periplasm
   Putrescine [extracellular] ⇌ Putrescine [periplasm]

407. Putrescine-ABC transport, periplasmatic, EC 3.6.3.31
   ATP [cytoplasm] + Water [cytoplasm] + Putrescine [periplasm] → ADP [cytoplasm] + proton [cytoplasm] + hydrogenphosphate [cytoplasm] + Putrescine [cytoplasm]

408. R406 diffusion extracellular to periplasm
   R406 [extracellular] ⇌ R406 [periplasm]

409. R788 (Fostamatinib) diffusion extracellular to periplasm
   R788 (Fostamatinib) [extracellular] ⇌ R788 (Fostamatinib) [periplasm]

410. Raffinose diffusion extracellular to periplasm
   Raffinose [extracellular] ⇌ Raffinose [periplasm]

411. raffinose transport via ABC system (import), periplasmatic
   ATP [cytoplasm] + Water [cytoplasm] + Raffinose [periplasm] → ADP [cytoplasm] + proton [cytoplasm] + hydrogenphosphate [cytoplasm] + Raffinose [cytoplasm]

412. Riboflavin diffusion extracellular to periplasm
   Riboflavin [extracellular] ⇌ Riboflavin [periplasm]

413. riboflavin transport in via proton symport reversible, periplasmatic
   proton [periplasm] + Riboflavin [periplasm] ⇌ proton [cytoplasm] + Riboflavin [cytoplasm]

414. D-ribose diffusion extracellular to periplasm
   D-ribose [extracellular] ⇌ D-ribose [periplasm]

415. D-ribose transport via ABC system, periplasmatic, EC 3.6.3.17
   ATP [cytoplasm] + Water [cytoplasm] + D-ribose [periplasm] → ADP [cytoplasm] + proton [cytoplasm] + hydrogenphosphate [cytoplasm] + D-ribose [cytoplasm]

416. D-ribose transport out via ABC system, periplasmatic
   ATP [cytoplasm] + Water [cytoplasm] + D-ribose [cytoplasm] → ADP [cytoplasm] + proton [cytoplasm] + hydrogenphosphate [cytoplasm] + D-ribose [periplasm]

417. L-Rhamnose diffusion extracellular to periplasm
   L-Rhamnose [extracellular] ⇌ L-Rhamnose [periplasm]

418. L-rhamnose transport via proton symport, periplasmatic
   proton [periplasm] + L-Rhamnose [periplasm] ⇌ proton [cytoplasm] + L-Rhamnose [cytoplasm]

419. Salicin diffusion extracellular to periplasm
   Salicin [extracellular] ⇌ Salicin [periplasm]

420. salicin transport via PEP:Pyr PTS, periplasmatic
   Phosphoenolpyruvate [cytoplasm] + Salicin [periplasm] → Pyruvate [cytoplasm] + Salicin 6-phosphate [cytoplasm]

421. D-glucitol diffusion extracellular to periplasm
   D-glucitol [extracellular] ⇌ D-glucitol [periplasm]

422. D sorbitol transport via PEPPyr PTS, periplasmatic
   Phosphoenolpyruvate [cytoplasm] + D-glucitol [periplasm] → Pyruvate [cytoplasm] + D-Sorbitol 6-phosphate [cytoplasm]

423. D-serine diffusion extracellular to periplasm
   D-serine [extracellular] ⇌ D-serine [periplasm]

424. d_Serine transport via proton symport, periplasmatic
   proton [periplasm] + D-serine [periplasm] ⇌ proton [cytoplasm] + D-serine [cytoplasm]

425. L-serine diffusion extracellular to periplasm
   L-serine [extracellular] ⇌ L-serine [periplasm]

426. Major Facilitator (Mfs) Tcdb:2.A.18.8.1, periplasmatic
   proton [periplasm] + L-serine [periplasm] → proton [cytoplasm] + L-serine [cytoplasm]

427. Major Facilitator (Mfs) Tcdb:2.A.1.44.1, periplasmatic
   L-serine [periplasm] ⇌ L-serine [cytoplasm]

428. Siroheme diffusion extracellular to periplasm
   Siroheme [extracellular] ⇌ Siroheme [periplasm]

429. Siroheme transport via ABC system, periplasmatic
   ATP [cytoplasm] + Water [cytoplasm] + Siroheme [periplasm] → ADP [cytoplasm] + proton [cytoplasm] + hydrogenphosphate [cytoplasm] + Siroheme [cytoplasm]

430. sulfate diffusion extracellular to periplasm
   sulfate [extracellular] ⇌ sulfate [periplasm]

431. sulfate transport in via proton symport, periplasmatic
   proton [periplasm] + sulfate [periplasm] ⇌ proton [cytoplasm] + sulfate [cytoplasm]

432. sulfate transport via ABC system, periplasmatic, EC 3.6.3.25
   ATP [cytoplasm] + Water [cytoplasm] + sulfate [periplasm] → ADP [cytoplasm] + proton [cytoplasm] + hydrogenphosphate [cytoplasm] + sulfate [cytoplasm]

433. Spermidine diffusion extracellular to periplasm
   Spermidine [extracellular] ⇌ Spermidine [periplasm]

434. spermidine transport via ABC system, periplasmatic, EC 3.6.3.31
   ATP [cytoplasm] + Water [cytoplasm] + Spermidine [periplasm] → ADP [cytoplasm] + proton [cytoplasm] + hydrogenphosphate [cytoplasm] + Spermidine [cytoplasm]

435. L-Sorbose diffusion extracellular to periplasm
   L-Sorbose [extracellular] ⇌ L-Sorbose [periplasm]

436. L-sorbose transport via ABC system, periplasmatic
   ATP [cytoplasm] + Water [cytoplasm] + L-Sorbose [periplasm] → ADP [cytoplasm] + proton [cytoplasm] + hydrogenphosphate [cytoplasm] + L-Sorbose [cytoplasm]

437. Stachyose diffusion extracellular to periplasm
   Stachyose [extracellular] ⇌ Stachyose [periplasm]

438. stachyose transport via ABC system (import), periplasmatic
   ATP [cytoplasm] + Water [cytoplasm] + Stachyose [periplasm] → ADP [cytoplasm] + proton [cytoplasm] + hydrogenphosphate [cytoplasm] + Stachyose [cytoplasm]

439. Succinate diffusion extracellular to periplasm
   Succinate [extracellular] ⇌ Succinate [periplasm]

440. succinate transport via proton symport (2 H), periplasmatic
   2 proton [periplasm] + Succinate [periplasm] → 2 proton [cytoplasm] + Succinate [cytoplasm]

441. Succinate transport via diffusion, periplasmatic
   Succinate [cytoplasm] ⇌ Succinate [periplasm]

442. Succintate transport via proton symport (3 H), periplasmatic
   3 proton [periplasm] + Succinate [periplasm] → 3 proton [cytoplasm] + Succinate [cytoplasm]

443. Sucrose diffusion extracellular to periplasm
   Sucrose [extracellular] ⇌ Sucrose [periplasm]

444. sucrose transport via PEP:Pyr PTS, periplasmatic
   Phosphoenolpyruvate [cytoplasm] + Sucrose [periplasm] → Pyruvate [cytoplasm] + Sucrose 6-phosphate [cytoplasm]

445. sulfoacetate diffusion extracellular to periplasm
   sulfoacetate [extracellular] ⇌ sulfoacetate [periplasm]

446. sulfoacetate transport via ABC system, periplasmatic
   ATP [cytoplasm] + Water [cytoplasm] + sulfoacetate [periplasm] → ADP [cytoplasm] + proton [cytoplasm] + hydrogenphosphate [cytoplasm] + sulfoacetate [cytoplasm]

447. Taurine diffusion extracellular to periplasm
   Taurine [extracellular] ⇌ Taurine [periplasm]

448. taurine transport via ABC system, periplasmatic, EC 3.6.3.36
   ATP [cytoplasm] + Water [cytoplasm] + Taurine [periplasm] → ADP [cytoplasm] + proton [cytoplasm] + hydrogenphosphate [cytoplasm] + Taurine [cytoplasm]

449. Taurocholate diffusion extracellular to periplasm
   taurocholate [extracellular] ⇌ taurocholate [periplasm]

450. taurochenodeoxycholate diffusion extracellular to periplasm
   taurochenodeoxycholate [extracellular] ⇌ taurochenodeoxycholate [periplasm]

451. Taurodeoxycholic acid diffusion extracellular to periplasm
   Taurodeoxycholic acid [extracellular] ⇌ Taurodeoxycholic acid [periplasm]

452. Thiamin diffusion extracellular to periplasm
   Thiamin [extracellular] ⇌ Thiamin [periplasm]

453. thiamine transport via ABC system, periplasmatic
   ATP [cytoplasm] + Water [cytoplasm] + Thiamin [periplasm] → ADP [cytoplasm] + proton [cytoplasm] + hydrogenphosphate [cytoplasm] + Thiamin [cytoplasm]

454. Thiamine Transport in via Proton Antiport, periplasmatic
   proton [cytoplasm] + Thiamin [periplasm] ⇌ proton [periplasm] + Thiamin [cytoplasm]

455. L-threonine diffusion extracellular to periplasm
   L-threonine [extracellular] ⇌ L-threonine [periplasm]

456. L-threonine reversible transport via proton symport, periplasmatic
   proton [periplasm] + L-threonine [periplasm] ⇌ proton [cytoplasm] + L-threonine [cytoplasm]

457. Thymidine diffusion extracellular to periplasm
   Thymidine [extracellular] ⇌ Thymidine [periplasm]

458. Thymidine Transport in via Proton Symport Reversible, periplasmatic
   proton [periplasm] + Thymidine [periplasm] ⇌ proton [cytoplasm] + Thymidine [cytoplasm]

459. Trimethylamine N-oxide diffusion extracellular to periplasm
   Trimethylamine N-oxide [extracellular] ⇌ Trimethylamine N-oxide [periplasm]

460. trimethylamine diffusion extracellular to periplasm
   trimethylamine [extracellular] ⇌ trimethylamine [periplasm]

461. Trimethylamine transport via proton symport, reversible, periplasmatic
   proton [periplasm] + trimethylamine [periplasm] ⇌ proton [cytoplasm] + trimethylamine [cytoplasm]

462. Trehalose diffusion extracellular to periplasm
   Trehalose [extracellular] ⇌ Trehalose [periplasm]

463. trehalose transport via PEP:Pyr PTS, periplasmatic, EC 2.7.1.69
   Phosphoenolpyruvate [cytoplasm] + Trehalose [periplasm] → Pyruvate [cytoplasm] + alpha,alpha-Trehalose 6-phosphate [cytoplasm]

464. L-tryptophan diffusion extracellular to periplasm
   L-tryptophan [extracellular] ⇌ L-tryptophan [periplasm]

465. L-tryptophan reversible transport via proton symport, periplasmatic
   proton [periplasm] + L-tryptophan [periplasm] ⇌ proton [cytoplasm] + L-tryptophan [cytoplasm]

466. thiosulfate(2-) diffusion extracellular to periplasm
   thiosulfate(2-) [extracellular] ⇌ thiosulfate(2-) [periplasm]

467. thiosulfate transport via ABC system, periplasmatic, EC 3.6.3.25
   ATP [cytoplasm] + Water [cytoplasm] + thiosulfate(2-) [periplasm] → ADP [cytoplasm] + proton [cytoplasm] + hydrogenphosphate [cytoplasm] + thiosulfate(2-) [cytoplasm]

468. tetradecanoate (n-C14:0) diffusion extracellular to periplasm
   tetradecanoate (n-C14:0) [extracellular] ⇌ tetradecanoate (n-C14:0) [periplasm]

469. Tetradecanoate transport via proton symport, periplasmatic
   proton [periplasm] + tetradecanoate (n-C14:0) [periplasm] → proton [cytoplasm] + tetradecanoate (n-C14:0) [cytoplasm]

470. tyraminium diffusion extracellular to periplasm
   Tyramine [extracellular] ⇌ Tyramine [periplasm]

471. Tyramine transport in via proton symport reversible, periplasmatic
   proton [periplasm] + Tyramine [periplasm] ⇌ proton [cytoplasm] + Tyramine [cytoplasm]

472. L-tyrosine diffusion extracellular to periplasm
   L-tyrosine [extracellular] ⇌ L-tyrosine [periplasm]

473. L-tyrosine reversible transport via proton symport, periplasmatic
   proton [periplasm] + L-tyrosine [periplasm] ⇌ proton [cytoplasm] + L-tyrosine [cytoplasm]

474. uracil diffusion extracellular to periplasm
   uracil [extracellular] ⇌ uracil [periplasm]

475. uracil transport in via proton symport, periplasmatic
   proton [periplasm] + uracil [periplasm] → proton [cytoplasm] + uracil [cytoplasm]

476. Urea diffusion extracellular to periplasm
   Urea [extracellular] ⇌ Urea [periplasm]

477. Urea Transport via Facilitate Diffusion, periplasmatic
   Urea [periplasm] ⇌ Urea [cytoplasm]

478. Uridine diffusion extracellular to periplasm
   Uridine [extracellular] ⇌ Uridine [periplasm]

479. Uridine Transport in via Proton Symport Reversible, periplasmatic
   proton [periplasm] + Uridine [periplasm] ⇌ proton [cytoplasm] + Uridine [cytoplasm]

480. L-valine diffusion extracellular to periplasm
   L-valine [extracellular] ⇌ L-valine [periplasm]

481. L-valine transport via ABC system, periplasmatic
   ATP [cytoplasm] + Water [cytoplasm] + L-valine [periplasm] → ADP [cytoplasm] + proton [cytoplasm] + hydrogenphosphate [cytoplasm] + L-valine [cytoplasm]

482. L-valine reversible transport via proton symport, periplasmatic
   proton [periplasm] + L-valine [periplasm] ⇌ proton [cytoplasm] + L-valine [cytoplasm]

483. L-Valine Transport in via Sodium Symport, periplasmatic
   Sodium [periplasm] + L-valine [periplasm] → Sodium [cytoplasm] + L-valine [cytoplasm]

484. Xanthine diffusion extracellular to periplasm
   Xanthine [extracellular] ⇌ Xanthine [periplasm]

485. xanthine transport in via proton symport, periplasmatic
   proton [periplasm] + Xanthine [periplasm] → proton [cytoplasm] + Xanthine [cytoplasm]

486. Xylooligosaccharide, xylotetraose diffusion extracellular to periplasm
   Xylooligosaccharide, xylotetraose [extracellular] ⇌ Xylooligosaccharide, xylotetraose [periplasm]

487. Xylotetraose transport via ABC system, periplasmatic
   ATP [cytoplasm] + Water [cytoplasm] + Xylooligosaccharide, xylotetraose [periplasm] → ADP [cytoplasm] + proton [cytoplasm] + hydrogenphosphate [cytoplasm] + Xylooligosaccharide, xylotetraose [cytoplasm]

488. aldehydo-D-xylose diffusion extracellular to periplasm
   aldehydo-D-xylose [extracellular] ⇌ aldehydo-D-xylose [periplasm]

489. D-xylose transport via ABC system, periplasmatic
   ATP [cytoplasm] + Water [cytoplasm] + aldehydo-D-xylose [periplasm] → ADP [cytoplasm] + proton [cytoplasm] + hydrogenphosphate [cytoplasm] + aldehydo-D-xylose [cytoplasm]

490. D-Xylose Reversible Transport, periplasmatic
   aldehydo-D-xylose [periplasm] ⇌ aldehydo-D-xylose [cytoplasm]

491. Zinc diffusion extracellular to periplasm
   Zinc [extracellular] ⇌ Zinc [periplasm]

492. zinc transport via ABC system, periplasmatic, EC 3.6.3.5
   ATP [cytoplasm] + Water [cytoplasm] + Zinc [periplasm] → ADP [cytoplasm] + proton [cytoplasm] + hydrogenphosphate [cytoplasm] + Zinc [cytoplasm]

Subsystem: Transport, periplasmatic